Cysteine and methionine metabolism in Lactobacillus apis
Subsystem of Lactobacillus apis strain R-53131 (Tjmoutinho/Lactobacillus), a genome-scale metabolic model of Lactobacillus apis. It holds 4 reactions and 5 genes.
The model file names no subsystems; reactions are grouped by the subsystem or pathway that their identifiers have in BiGG, VMH, KEGG or MetaCyc, so a group may be only a fragment of its pathway.

reaction | equation | compartment | EC | gene rule | PMID
rxn01021_c: Methylthioadenosine methylthioribohydrolase | H2O + 5-Methylthioadenosine <-> Adenine + 5-Methylthio-D-ribose | cytosol | 3.2.2.16, 3.2.2.9 | 303541_._4_._peg_._419 and 303541_._4_._peg_._419 | -
rxn00143_c: S-Adenosyl-L-homocysteine homocysteinylribohydrolase | H2O + S-Adenosyl-homocysteine <-> Adenine + S-Ribosylhomocysteine | cytosol | 3.2.2.9 | 303541_._4_._peg_._419 and 303541_._4_._peg_._419 | -
rxn00126_c: ATP:L-methionine S-adenosyltransferase | H2O + ATP + L-Methionine -> Phosphate + PPi + S-Adenosyl-L-methionine + H+ | cytosol | 2.5.1.6 | 303541_._4_._peg_._9 | -
rxn02228_c: 3-Mercaptolactate:NAD+ oxidoreductase | NAD + 3-Mercaptolactate <-> NADH + H+ + Mercaptopyruvate | cytosol | 1.1.1.27 | 303541_._4_._peg_._1076 or 303541_._4_._peg_._255 or 303541_._4_._peg_._845 | -